output_orthofinder_from_creinhardtii (svooss/iSO1949_N_oceanica-GEM): Glycerolipid metabolism (part 1 of 4)
Organism: Chlamydomonas reinhardtii
316 reactions and 64 genes.

reaction | equation | compartment | EC | gene rule | PMID
GLYALDor: glyceraldehyde oxidoreductase (NAD) | (R)-Glycerate + Nicotinamide adenine dinucleotide - reduced + 2 H+ <=> D-Glyceraldehyde + Nicotinamide adenine dinucleotide + H2O | cytosol | - | Cre12.g500150.t1.1 | -
ALCD19: alcohol dehydrogenase (glycerol, NAD) | D-Glyceraldehyde + Nicotinamide adenine dinucleotide - reduced + H+ <=> Glycerol + Nicotinamide adenine dinucleotide | cytosol | 1.1.1.21, 1.1.1.72 | Cre09.g394658.t1.1 | -
ALCD19y: alcohol dehydrogenase (glycerol, NADP) | D-Glyceraldehyde + Nicotinamide adenine dinucleotide phosphate - reduced + H+ <=> Glycerol + Nicotinamide adenine dinucleotide phosphate | cytosol | 1.1.1.2, 1.1.1.21, 1.1.1.372 | Cre09.g394658.t1.1 | -
GLYK: glycerol kinase | ATP + Glycerol => ADP + Glycerol 3-phosphate + H+ | cytosol | 2.7.1.30 | Cre04.g224150.t1.2 | -
ASQDCADS1829Z12Z160: oleate desaturase (2'-18:4(5Z,9Z,12Z,15Z)/18:2(9Z,12Z)/16:0) | 2'-O-all-cis-5,9,12,15-octadecatetraenoyl-sulfoquinovosyldiacylglycerol (2'-18:4(5,9,12,15)/18:1(9Z)/16:0) + O2 + 2 Nicotinamide adenine dinucleotide - reduced => 2'-O-all-cis-5,9,12,15-octadecatetraenoyl-sulfoquinovosyldiacylglycerol (2'-18:4(5,9,12,15)/18:2(9Z,12Z)/16:0) + 2 H2O + 2 Nicotinamide adenine dinucleotide | cytosol | - | Cre13.g590500.t1.1 or Cre17.g711150.t1.2 or Cre06.g288650.t1.2 | -
ASQDCADS1839Z12Z15Z160: linoleate desaturase (2'-18:4(5Z,9Z,12Z,15Z)/18:3(9Z,12Z,15Z)/16:0) | 2'-O-all-cis-5,9,12,15-octadecatetraenoyl-sulfoquinovosyldiacylglycerol (2'-18:4(5,9,12,15)/18:2(9Z,12Z)/16:0) + O2 + 2 Nicotinamide adenine dinucleotide - reduced => 2'-O-all-cis-5,9,12,15-octadecatetraenoyl-sulfoquinovosyldiacylglycerol (2'-18:4(5,9,12,15)/18:3(9Z,12Z,15Z)/16:0) + 2 H2O + 2 Nicotinamide adenine dinucleotide | cytosol | - | Cre01.g037600.t1.1 or Cre01.g037650.t1.2 or Cre01.g037700.t1.2 or Cre13.g590500.t1.1 or Cre17.g711150.t1.2 or Cre06.g288650.t1.2 | -
ASQDPADS1829Z12Z160: oleate desaturase (2'-18:3(5Z,9Z,12Z)/18:2(9Z,12Z)/16:0) | 2'-O-all-cis-5,9,12-octadecatrienoyl-sulfoquinovosyldiacylglycerol (2'-18:3(5,9,12)/18:1(9Z)/16:0) + O2 + 2 Nicotinamide adenine dinucleotide - reduced => 2'-O-all-cis-5,9,12-octadecatrienoyl-sulfoquinovosyldiacylglycerol (2'-18:3(5,9,12)/18:2(9Z,12Z)/16:0) + 2 H2O + 2 Nicotinamide adenine dinucleotide | cytosol | - | Cre13.g590500.t1.1 or Cre17.g711150.t1.2 or Cre06.g288650.t1.2 | -
ASQDPADS1839Z12Z15Z160: linoleate desaturase (2'-18:3(5Z,9Z,12Z)/18:3(9Z,12Z,15Z)/16:0) | 2'-O-all-cis-5,9,12-octadecatrienoyl-sulfoquinovosyldiacylglycerol (2'-18:3(5,9,12)/18:2(9Z,12Z)/16:0) + O2 + 2 Nicotinamide adenine dinucleotide - reduced => 2'-O-all-cis-5,9,12-octadecatrienoyl-sulfoquinovosyldiacylglycerol (2'-18:3(5,9,12)/18:3(9Z,12Z,15Z)/16:0) + 2 H2O + 2 Nicotinamide adenine dinucleotide | cytosol | - | Cre01.g037600.t1.1 or Cre01.g037650.t1.2 or Cre01.g037700.t1.2 or Cre13.g590500.t1.1 or Cre17.g711150.t1.2 or Cre06.g288650.t1.2 | -
DGDGD4DS1819Z1634Z7Z10Z: digalatcosyldiacylglycerol 16-carbon delta4-desaturase (18:1(9Z)/16:3(4Z,7Z,10Z)) | Digalactosyldiacylglycerol (1-(9Z)-octadecenoyl,2-(7Z,10Z)-hexadecadienoyl, 18:1(9Z)/16:2(7Z,10Z)) + Oxidized ferredoxin + O2 + 4 Nicotinamide adenine dinucleotide phosphate - reduced => Digalactosyldiacylglycerol (1-(9Z)-octadecenoyl,2-(4Z,7Z,10Z)-hexadecatrienoyl, 18:1(9Z)/16:3(4Z,7Z,10Z)) + Reduced ferredoxin + 2 H2O + 4 Nicotinamide adenine dinucleotide phosphate | chloroplast | - | Cre16.g658400.t1.2 or Cre17.g700950.t1.2 or Cre03.g183850.t1.2 or Cre06.g306350.t1.2 or Cre07.g334800.t1.2 or Cre07.g334800.t2.1 | -
DGDGD4DS1829Z12Z1634Z7Z10Z: digalatcosyldiacylglycerol 16-carbon delta4-desaturase (18:2(9Z,12Z)/16:3(4Z,7Z,10Z)) | Digalactosyldiacylglycerol (1-(9Z,12Z)-octadecadienoyl,2-(7Z,10Z)-hexadecadienoyl, 18:2(9Z,12Z)/16:2(7Z,10Z)) + Oxidized ferredoxin + O2 + 4 Nicotinamide adenine dinucleotide phosphate - reduced => Digalactosyldiacylglycerol (1-(9Z,12Z)-octadecadienoyl,2-(4Z,7Z,10Z)-hexadecatrienoyl, 18:2(9Z,12Z)/16:3(4Z,7Z,10Z)) + Reduced ferredoxin + 2 H2O + 4 Nicotinamide adenine dinucleotide phosphate | chloroplast | - | Cre16.g658400.t1.2 or Cre17.g700950.t1.2 or Cre03.g183850.t1.2 or Cre06.g306350.t1.2 or Cre07.g334800.t1.2 or Cre07.g334800.t2.1 | -
DGDGGH1829Z12Z1634Z7Z10Z: digalactosyl-diacylglycerol galactohydrolase (18:2(9Z,12Z)/16:3(4Z,7Z,10Z)) | Digalactosyldiacylglycerol (1-(9Z,12Z)-octadecadienoyl,2-(4Z,7Z,10Z)-hexadecatrienoyl, 18:2(9Z,12Z)/16:3(4Z,7Z,10Z)) + H2O => Monogalactosyldiacylglycerol (1-(9Z,12Z)-octadecadienoyl,2-(4Z,7Z,10Z)-hexadecatrienoyl, 18:2(9Z,12Z)/16:3(4Z,7Z,10Z)) + D-Galactose | chloroplast | - | Cre01.g026250.t1.2 | -
MGDGW3DS1829Z12Z1644Z7Z10Z13Z: omega-3 desaturase (18:2(9Z,12Z)/16:4(4Z,7Z,10Z,13Z)) | Monogalactosyldiacylglycerol (1-(9Z,12Z)-octadecadienoyl,2-(4Z,7Z,10Z)-hexadecatrienoyl, 18:2(9Z,12Z)/16:3(4Z,7Z,10Z)) + Oxidized ferredoxin + O2 + 4 Nicotinamide adenine dinucleotide phosphate - reduced => Monogalactosyldiacylglycerol (1-(9Z,12Z)-octadecadienoyl,2-(4Z,7Z,10Z,13Z)-hexadecatetraenoyl, 18:2(9Z,12Z)/16:4(4Z,7Z,10Z,13Z)) + Reduced ferredoxin + 2 H2O + 4 Nicotinamide adenine dinucleotide phosphate | chloroplast | - | Cre01.g038600.t1.2 and (Cre16.g658400.t1.2 or Cre17.g700950.t1.2 or Cre03.g183850.t1.2 or Cre06.g306350.t1.2 or Cre07.g334800.t1.2 or Cre07.g334800.t2.1) | -
MGDGW3DS1839Z12Z15Z1644Z7Z10Z13Z1: omega-3 desaturase (18:3(9Z,12Z,15Z)/16:4(4Z,7Z,10Z,13Z)) (MGDG) | Monogalactosyldiacylglycerol (1-(9Z,12Z)-octadecadienoyl,2-(4Z,7Z,10Z,13Z)-hexadecatetraenoyl, 18:2(9Z,12Z)/16:4(4Z,7Z,10Z,13Z)) + Oxidized ferredoxin + O2 + 4 Nicotinamide adenine dinucleotide phosphate - reduced => Monogalactosyldiacylglycerol (1-(9Z,12Z,15Z)-octadecatrienoyl,2-(4Z,7Z,10Z,13Z)-hexadecatetraenoyl, 18:3(9Z,12Z,15Z)/16:4(4Z,7Z,10Z,13Z)) + Reduced ferredoxin + 2 H2O + 4 Nicotinamide adenine dinucleotide phosphate | chloroplast | - | Cre01.g038600.t1.2 and (Cre16.g658400.t1.2 or Cre17.g700950.t1.2 or Cre03.g183850.t1.2 or Cre06.g306350.t1.2 or Cre07.g334800.t1.2 or Cre07.g334800.t2.1) | -
MGDGW3DS1839Z12Z15Z1634Z7Z10Z: omega-3 desaturase (18:3(9Z,12Z,15Z)/16:3(4Z,7Z,10Z)) (MGDG) | Monogalactosyldiacylglycerol (1-(9Z,12Z)-octadecadienoyl,2-(4Z,7Z,10Z)-hexadecatrienoyl, 18:2(9Z,12Z)/16:3(4Z,7Z,10Z)) + Oxidized ferredoxin + O2 + 4 Nicotinamide adenine dinucleotide phosphate - reduced => Monogalactosyldiacylglycerol (1-(9Z,12Z,15Z)-octadecatrienoyl,2-(4Z,7Z,10Z)-hexadecatrienoyl, 18:3(9Z,12Z,15Z)/16:3(4Z,7Z,10Z)) + Reduced ferredoxin + 2 H2O + 4 Nicotinamide adenine dinucleotide phosphate | chloroplast | - | Cre01.g038600.t1.2 and (Cre16.g658400.t1.2 or Cre17.g700950.t1.2 or Cre03.g183850.t1.2 or Cre06.g306350.t1.2 or Cre07.g334800.t1.2 or Cre07.g334800.t2.1) | -
MGDGD4DS1839Z12Z15Z1644Z7Z10Z13Z: monogalatcosyldiacylglycerol 16-carbon delta4-desaturase (18:3(9Z,12Z,15Z)/16:4(4Z,7Z,10Z,13Z)) | Monogalactosyldiacylglycerol (1-(9Z,12Z,15Z)-octadecatrienoyl,2-(4Z,7Z,10Z)-hexadecatrienoyl, 18:3(9Z,12Z,15Z)/16:3(4Z,7Z,10Z)) + Oxidized ferredoxin + O2 + 4 Nicotinamide adenine dinucleotide phosphate - reduced => Monogalactosyldiacylglycerol (1-(9Z,12Z,15Z)-octadecatrienoyl,2-(4Z,7Z,10Z,13Z)-hexadecatetraenoyl, 18:3(9Z,12Z,15Z)/16:4(4Z,7Z,10Z,13Z)) + Reduced ferredoxin + 2 H2O + 4 Nicotinamide adenine dinucleotide phosphate | chloroplast | - | Cre16.g658400.t1.2 or Cre17.g700950.t1.2 or Cre03.g183850.t1.2 or Cre06.g306350.t1.2 or Cre07.g334800.t1.2 or Cre07.g334800.t2.1 | -
DGDGW3DS1839Z12Z15Z1634Z7Z10Z: omega-3 desaturase (18:3(9Z,12Z,15Z)/16:3(4Z,7Z,10Z)) (DGDG) | Digalactosyldiacylglycerol (1-(9Z,12Z)-octadecadienoyl,2-(4Z,7Z,10Z)-hexadecatrienoyl, 18:2(9Z,12Z)/16:3(4Z,7Z,10Z)) + Oxidized ferredoxin + O2 + 4 Nicotinamide adenine dinucleotide phosphate - reduced => Digalactosyldiacylglycerol (1-(9Z,12Z,15Z)-octadecatrienoyl,2-(4Z,7Z,10Z)-hexadecatrienoyl, 18:3(9Z,12Z,15Z)/16:3(4Z,7Z,10Z)) + Reduced ferredoxin + 2 H2O + 4 Nicotinamide adenine dinucleotide phosphate | chloroplast | - | Cre01.g038600.t1.2 and (Cre16.g658400.t1.2 or Cre17.g700950.t1.2 or Cre03.g183850.t1.2 or Cre06.g306350.t1.2 or Cre07.g334800.t1.2 or Cre07.g334800.t2.1) | -
DGDGD4DS1839Z12Z15Z1644Z7Z10Z13Z: digalatcosyldiacylglycerol 16-carbon delta4-desaturase (18:3(9Z,12Z,15Z)/16:4(4Z,7Z,10Z,13Z)) | Digalactosyldiacylglycerol (1-(9Z,12Z,15Z)-octadecatrienoyl,2-(4Z,7Z,10Z)-hexadecatrienoyl, 18:3(9Z,12Z,15Z)/16:3(4Z,7Z,10Z)) + Oxidized ferredoxin + O2 + 4 Nicotinamide adenine dinucleotide phosphate - reduced => Digalactosyldiacylglycerol (1-(9Z,12Z,15Z)-octadecatrienoyl,2-(4Z,7Z,10Z,13Z)-hexadecatetraenoyl, 18:3(9Z,12Z,15Z)/16:4(4Z,7Z,10Z,13Z)) + Reduced ferredoxin + 2 H2O + 4 Nicotinamide adenine dinucleotide phosphate | chloroplast | - | Cre16.g658400.t1.2 or Cre17.g700950.t1.2 or Cre03.g183850.t1.2 or Cre06.g306350.t1.2 or Cre07.g334800.t1.2 or Cre07.g334800.t2.1 | -
DGDGGH1839Z12Z15Z1644Z7Z10Z13Z: digalactosyl-diacylglycerol galactohydrolase (18:3(9Z,12Z,15Z)/16:4(4Z,7Z,10Z,13Z)) | Digalactosyldiacylglycerol (1-(9Z,12Z,15Z)-octadecatrienoyl,2-(4Z,7Z,10Z,13Z)-hexadecatetraenoyl, 18:3(9Z,12Z,15Z)/16:4(4Z,7Z,10Z,13Z)) + H2O => Monogalactosyldiacylglycerol (1-(9Z,12Z,15Z)-octadecatrienoyl,2-(4Z,7Z,10Z,13Z)-hexadecatetraenoyl, 18:3(9Z,12Z,15Z)/16:4(4Z,7Z,10Z,13Z)) + D-Galactose | chloroplast | - | Cre01.g026250.t1.2 | -
DGDGGH1839Z12Z15Z1634Z7Z10Z: digalactosyl-diacylglycerol galactohydrolase (18:3(9Z,12Z,15Z)/16:3(4Z,7Z,10Z)) | Digalactosyldiacylglycerol (1-(9Z,12Z,15Z)-octadecatrienoyl,2-(4Z,7Z,10Z)-hexadecatrienoyl, 18:3(9Z,12Z,15Z)/16:3(4Z,7Z,10Z)) + H2O => Monogalactosyldiacylglycerol (1-(9Z,12Z,15Z)-octadecatrienoyl,2-(4Z,7Z,10Z)-hexadecatrienoyl, 18:3(9Z,12Z,15Z)/16:3(4Z,7Z,10Z)) + D-Galactose | chloroplast | - | Cre01.g026250.t1.2 | -
DGDGD7DS1829Z12Z1617Z: digalatcosyldiacylglycerol palmitate delta7-desaturase (18:2(9Z,12Z)/16:1(7Z)) | Digalactosyldiacylglycerol (1-(9Z,12Z)-octadecadienoyl,2-hexadecanoyl, 18:2(9Z,12Z)/16:0) + Oxidized ferredoxin + O2 + 4 Nicotinamide adenine dinucleotide phosphate - reduced => Digalactosyldiacylglycerol (1-(9Z,12Z)-octadecadienoyl,2-(7Z)-hexadecenoyl, 18:2(9Z,12Z)/16:1(7Z)) + Reduced ferredoxin + 2 H2O + 4 Nicotinamide adenine dinucleotide phosphate | chloroplast | - | (Cre13.g590500.t1.1 or Cre09.g397250.t1.2 or Cre06.g288650.t1.2) and (Cre16.g658400.t1.2 or Cre17.g700950.t1.2 or Cre03.g183850.t1.2 or Cre06.g306350.t1.2 or Cre07.g334800.t1.2 or Cre07.g334800.t2.1) | -
DGDGGH1829Z12Z1617Z: digalactosyl-diacylglycerol galactohydrolase (18:2(9Z,12Z)/16:1(7Z)) | Digalactosyldiacylglycerol (1-(9Z,12Z)-octadecadienoyl,2-(7Z)-hexadecenoyl, 18:2(9Z,12Z)/16:1(7Z)) + H2O => Monogalactosyldiacylglycerol (1-(9Z,12Z)-octadecadienoyl,2-(7Z)-hexadecenoyl, 18:2(9Z,12Z)/16:1(7Z)) + D-Galactose | chloroplast | - | Cre01.g026250.t1.2 | -
DGDGGH1819Z1627Z10Z: digalactosyl-diacylglycerol galactohydrolase (18:1(9Z)/16:2(7Z,10Z)) | Digalactosyldiacylglycerol (1-(9Z)-octadecenoyl,2-(7Z,10Z)-hexadecadienoyl, 18:1(9Z)/16:2(7Z,10Z)) + H2O => Monogalactosyldiacylglycerol (1-(9Z)-octadecenoyl,2-(7Z,10Z)-hexadecadienoyl, 18:1(9Z)/16:2(7Z,10Z)) + D-Galactose | chloroplast | - | Cre01.g026250.t1.2 | -
MGDGW3DS1819Z1637Z10Z13Z: omega-3 desaturase (18:1(9Z)/16:3(7Z,10Z,13Z)) (MGDG) | Monogalactosyldiacylglycerol (1-(9Z)-octadecenoyl,2-(7Z,10Z)-hexadecadienoyl, 18:1(9Z)/16:2(7Z,10Z)) + Oxidized ferredoxin + O2 + 4 Nicotinamide adenine dinucleotide phosphate - reduced => Monogalactosyldiacylglycerol (1-(9Z)-octadecenoyl,2-(7Z,10Z,13Z)-hexadecatrienoyl, 18:1(9Z)/16:3(7Z,10Z,13Z)) + Reduced ferredoxin + 2 H2O + 4 Nicotinamide adenine dinucleotide phosphate | chloroplast | - | Cre01.g038600.t1.2 and (Cre16.g658400.t1.2 or Cre17.g700950.t1.2 or Cre03.g183850.t1.2 or Cre06.g306350.t1.2 or Cre07.g334800.t1.2 or Cre07.g334800.t2.1) | -
MGDGD4DS1819Z1644Z7Z10Z13Z: monogalatcosyldiacylglycerol 16-carbon delta4-desaturase (18:1(9Z)/16:4(4Z,7Z,10Z,13Z)) | Monogalactosyldiacylglycerol (1-(9Z)-octadecenoyl,2-(7Z,10Z,13Z)-hexadecatrienoyl, 18:1(9Z)/16:3(7Z,10Z,13Z)) + Oxidized ferredoxin + O2 + 4 Nicotinamide adenine dinucleotide phosphate - reduced => Monogalactosyldiacylglycerol (1-(9Z)-octadecenoyl,2-(4Z,7Z,10Z,13Z)-hexadecatetraenoyl, 18:1(9Z)/16:4(4Z,7Z,10Z,13Z)) + Reduced ferredoxin + 2 H2O + 4 Nicotinamide adenine dinucleotide phosphate | chloroplast | - | Cre16.g658400.t1.2 or Cre17.g700950.t1.2 or Cre03.g183850.t1.2 or Cre06.g306350.t1.2 or Cre07.g334800.t1.2 or Cre07.g334800.t2.1 | -
DGDGGH1829Z12Z160: digalactosyl-diacylglycerol galactohydrolase (18:2(9Z,12Z)/16:0) | Digalactosyldiacylglycerol (1-(9Z,12Z)-octadecadienoyl,2-hexadecanoyl, 18:2(9Z,12Z)/16:0) + H2O => Monogalactosyldiacylglycerol (1-(9Z,12Z)-octadecadienoyl,2-hexadecanoyl, 18:2(9Z,12Z)/16:0) + D-Galactose | chloroplast | - | Cre01.g026250.t1.2 | -
MGDGD7DS1829Z12Z1617Z: monogalatcosyldiacylglycerol palmitate delta7-desaturase (18:2(9Z,12Z)/16:1(7Z)) | Monogalactosyldiacylglycerol (1-(9Z,12Z)-octadecadienoyl,2-hexadecanoyl, 18:2(9Z,12Z)/16:0) + Oxidized ferredoxin + O2 + 4 Nicotinamide adenine dinucleotide phosphate - reduced => Monogalactosyldiacylglycerol (1-(9Z,12Z)-octadecadienoyl,2-(7Z)-hexadecenoyl, 18:2(9Z,12Z)/16:1(7Z)) + Reduced ferredoxin + 2 H2O + 4 Nicotinamide adenine dinucleotide phosphate | chloroplast | - | (Cre13.g590500.t1.1 or Cre09.g397250.t1.2) and (Cre16.g658400.t1.2 or Cre17.g700950.t1.2 or Cre03.g183850.t1.2 or Cre06.g306350.t1.2 or Cre07.g334800.t1.2 or Cre07.g334800.t2.1) | -
MGDGW3DS1839Z12Z15Z160: omega-3 desaturase (18:3(9Z,12Z,15Z)/16:0) (MGDG) | Monogalactosyldiacylglycerol (1-(9Z,12Z)-octadecadienoyl,2-hexadecanoyl, 18:2(9Z,12Z)/16:0) + Oxidized ferredoxin + O2 + 4 Nicotinamide adenine dinucleotide phosphate - reduced => Monogalactosyldiacylglycerol (1-(9Z,12Z,15Z)-octadecatrienoyl,2-hexadecanoyl, 18:3(9Z,12Z,15Z)/16:0) + Reduced ferredoxin + 2 H2O + 4 Nicotinamide adenine dinucleotide phosphate | chloroplast | - | Cre01.g038600.t1.2 and (Cre16.g658400.t1.2 or Cre17.g700950.t1.2 or Cre03.g183850.t1.2 or Cre06.g306350.t1.2 or Cre07.g334800.t1.2 or Cre07.g334800.t2.1) | -
DGDGGH1829Z12Z1619Z: digalactosyl-diacylglycerol galactohydrolase (18:2(9Z,12Z)/16:1(9Z)) | Digalactosyldiacylglycerol (1-(9Z,12Z)-octadecadienoyl,2-(9Z)-hexadecenoyl, 18:2(9Z,12Z)/16:1(9Z)) + H2O => Monogalactosyldiacylglycerol (1-(9Z,12Z)-octadecadienoyl,2-(9Z)-hexadecenoyl, 18:2(9Z,12Z)/16:1(9Z)) + D-Galactose | chloroplast | - | Cre01.g026250.t1.2 | -
DGDGGH1829Z12Z1627Z10Z: digalactosyl-diacylglycerol galactohydrolase (18:2(9Z,12Z)/16:2(7Z,10)) | Digalactosyldiacylglycerol (1-(9Z,12Z)-octadecadienoyl,2-(7Z,10Z)-hexadecadienoyl, 18:2(9Z,12Z)/16:2(7Z,10Z)) + H2O => Monogalactosyldiacylglycerol (1-(9Z,12Z)-octadecadienoyl,2-(7Z,10Z)-hexadecadienoyl, 18:2(9Z,12Z)/16:2(7Z,10Z)) + D-Galactose | chloroplast | - | Cre01.g026250.t1.2 | -
MGDGD4DS1829Z12Z1634Z7Z10Z: monogalatcosyldiacylglycerol 16-carbon delta4-desaturase (18:2(9Z,12Z)/16:3(4Z,7Z,10Z)) | Monogalactosyldiacylglycerol (1-(9Z,12Z)-octadecadienoyl,2-(7Z,10Z)-hexadecadienoyl, 18:2(9Z,12Z)/16:2(7Z,10Z)) + Oxidized ferredoxin + O2 + 4 Nicotinamide adenine dinucleotide phosphate - reduced => Monogalactosyldiacylglycerol (1-(9Z,12Z)-octadecadienoyl,2-(4Z,7Z,10Z)-hexadecatrienoyl, 18:2(9Z,12Z)/16:3(4Z,7Z,10Z)) + Reduced ferredoxin + 2 H2O + 4 Nicotinamide adenine dinucleotide phosphate | chloroplast | - | Cre16.g658400.t1.2 or Cre17.g700950.t1.2 or Cre03.g183850.t1.2 or Cre06.g306350.t1.2 or Cre07.g334800.t1.2 or Cre07.g334800.t2.1 | -
MGDGW3DS1829Z12Z1637Z10Z13Z: omega-3 desaturase (18:2(9Z,12Z)/16:3(7Z,10Z,13Z)) (MGDG) | Monogalactosyldiacylglycerol (1-(9Z,12Z)-octadecadienoyl,2-(7Z,10Z)-hexadecadienoyl, 18:2(9Z,12Z)/16:2(7Z,10Z)) + Oxidized ferredoxin + O2 + 4 Nicotinamide adenine dinucleotide phosphate - reduced => Monogalactosyldiacylglycerol (1-(9Z,12Z)-octadecadienoyl,2-(7Z,10Z,13Z)-hexadecatrienoyl, 18:2(9Z,12Z)/16:3(7Z,10Z,13Z)) + Reduced ferredoxin + 2 H2O + 4 Nicotinamide adenine dinucleotide phosphate | chloroplast | - | Cre01.g038600.t1.2 and (Cre16.g658400.t1.2 or Cre17.g700950.t1.2 or Cre03.g183850.t1.2 or Cre06.g306350.t1.2 or Cre07.g334800.t1.2 or Cre07.g334800.t2.1) | -
MGDGD4DS1829Z12Z1644Z7Z10Z13Z: monogalatcosyldiacylglycerol 16-carbon delta4-desaturase (18:2(9Z,12Z)/16:4(4Z,7Z,10Z,13Z)) | Monogalactosyldiacylglycerol (1-(9Z,12Z)-octadecadienoyl,2-(7Z,10Z,13Z)-hexadecatrienoyl, 18:2(9Z,12Z)/16:3(7Z,10Z,13Z)) + Oxidized ferredoxin + O2 + 4 Nicotinamide adenine dinucleotide phosphate - reduced => Monogalactosyldiacylglycerol (1-(9Z,12Z)-octadecadienoyl,2-(4Z,7Z,10Z,13Z)-hexadecatetraenoyl, 18:2(9Z,12Z)/16:4(4Z,7Z,10Z,13Z)) + Reduced ferredoxin + 2 H2O + 4 Nicotinamide adenine dinucleotide phosphate | chloroplast | - | Cre16.g658400.t1.2 or Cre17.g700950.t1.2 or Cre03.g183850.t1.2 or Cre06.g306350.t1.2 or Cre07.g334800.t1.2 or Cre07.g334800.t2.1 | -
MGDGW3DS1839Z12Z15Z1637Z10Z13Z1: omega-3 desaturase (18:3(9Z,12Z,15Z)/16:3(7Z,10Z,13Z)) (MGDG) | Monogalactosyldiacylglycerol (1-(9Z,12Z)-octadecadienoyl,2-(7Z,10Z,13Z)-hexadecatrienoyl, 18:2(9Z,12Z)/16:3(7Z,10Z,13Z)) + Oxidized ferredoxin + O2 + 4 Nicotinamide adenine dinucleotide phosphate - reduced => Monogalactosyldiacylglycerol (1-(9Z,12Z,15Z)-octadecatrienoyl,2-(7Z,10Z,13Z)-hexadecatrienoyl, 18:3(9Z,12Z,15Z)/16:3(7Z,10Z,13Z)) + Reduced ferredoxin + 2 H2O + 4 Nicotinamide adenine dinucleotide phosphate | chloroplast | - | Cre01.g038600.t1.2 and (Cre16.g658400.t1.2 or Cre17.g700950.t1.2 or Cre03.g183850.t1.2 or Cre06.g306350.t1.2 or Cre07.g334800.t1.2 or Cre07.g334800.t2.1) | -
MGDGW3DS1839Z12Z15Z1644Z7Z10Z13Z2: omega-3 desaturase (18:3(9Z,12Z,15Z)/16:4(4Z,7Z,10Z,13Z)) (MGDG) | Monogalactosyldiacylglycerol (1-(9Z,12Z,15Z)-octadecatrienoyl,2-(7Z,10Z,13Z)-hexadecatrienoyl, 18:3(9Z,12Z,15Z)/16:3(7Z,10Z,13Z)) + Oxidized ferredoxin + O2 + 4 Nicotinamide adenine dinucleotide phosphate - reduced => Monogalactosyldiacylglycerol (1-(9Z,12Z,15Z)-octadecatrienoyl,2-(4Z,7Z,10Z,13Z)-hexadecatetraenoyl, 18:3(9Z,12Z,15Z)/16:4(4Z,7Z,10Z,13Z)) + Reduced ferredoxin + 2 H2O + 4 Nicotinamide adenine dinucleotide phosphate | chloroplast | - | Cre01.g038600.t1.2 and (Cre16.g658400.t1.2 or Cre17.g700950.t1.2 or Cre03.g183850.t1.2 or Cre06.g306350.t1.2 or Cre07.g334800.t1.2 or Cre07.g334800.t2.1) | -
MGDGW3DS1839Z12Z15Z1627Z10Z: omega-3 desaturase (18:3(9Z,12Z,15Z)/16:2(7Z,10Z)) (MGDG) | Monogalactosyldiacylglycerol (1-(9Z,12Z)-octadecadienoyl,2-(7Z,10Z)-hexadecadienoyl, 18:2(9Z,12Z)/16:2(7Z,10Z)) + Oxidized ferredoxin + O2 + 4 Nicotinamide adenine dinucleotide phosphate - reduced => Monogalactosyldiacylglycerol (1-(9Z,12Z,15Z)-octadecatrienoyl,2-(7Z,10Z)-hexadecadienoyl, 18:3(9Z,12Z,15Z)/16:2(7Z,10Z)) + Reduced ferredoxin + 2 H2O + 4 Nicotinamide adenine dinucleotide phosphate | chloroplast | - | Cre01.g038600.t1.2 and (Cre16.g658400.t1.2 or Cre17.g700950.t1.2 or Cre03.g183850.t1.2 or Cre06.g306350.t1.2 or Cre07.g334800.t1.2 or Cre07.g334800.t2.1) | -
MGDGD4DS1839Z12Z15Z1634Z7Z10Z: monogalatcosyldiacylglycerol 16-carbon delta4-desaturase (18:3(9Z,12Z,15Z)/16:3(4Z,7Z,10Z)) | Monogalactosyldiacylglycerol (1-(9Z,12Z,15Z)-octadecatrienoyl,2-(7Z,10Z)-hexadecadienoyl, 18:3(9Z,12Z,15Z)/16:2(7Z,10Z)) + Oxidized ferredoxin + O2 + 4 Nicotinamide adenine dinucleotide phosphate - reduced => Monogalactosyldiacylglycerol (1-(9Z,12Z,15Z)-octadecatrienoyl,2-(4Z,7Z,10Z)-hexadecatrienoyl, 18:3(9Z,12Z,15Z)/16:3(4Z,7Z,10Z)) + Reduced ferredoxin + 2 H2O + 4 Nicotinamide adenine dinucleotide phosphate | chloroplast | - | Cre16.g658400.t1.2 or Cre17.g700950.t1.2 or Cre03.g183850.t1.2 or Cre06.g306350.t1.2 or Cre07.g334800.t1.2 or Cre07.g334800.t2.1 | -
MGDGW3DS1839Z12Z15Z1637Z10Z13Z2: omega-3 desaturase (18:3(9Z,12Z,15Z)/16:3(7Z,10Z,13Z)) (MGDG) | Monogalactosyldiacylglycerol (1-(9Z,12Z,15Z)-octadecatrienoyl,2-(7Z,10Z)-hexadecadienoyl, 18:3(9Z,12Z,15Z)/16:2(7Z,10Z)) + Oxidized ferredoxin + O2 + 4 Nicotinamide adenine dinucleotide phosphate - reduced => Monogalactosyldiacylglycerol (1-(9Z,12Z,15Z)-octadecatrienoyl,2-(7Z,10Z,13Z)-hexadecatrienoyl, 18:3(9Z,12Z,15Z)/16:3(7Z,10Z,13Z)) + Reduced ferredoxin + 2 H2O + 4 Nicotinamide adenine dinucleotide phosphate | chloroplast | - | Cre01.g038600.t1.2 and (Cre16.g658400.t1.2 or Cre17.g700950.t1.2 or Cre03.g183850.t1.2 or Cre06.g306350.t1.2 or Cre07.g334800.t1.2 or Cre07.g334800.t2.1) | -
DGDGW3DS1819Z1637Z10Z13Z: omega-3 desaturase (18:1(9Z)/16:3(7Z,10Z,13Z)) (DGDG) | Digalactosyldiacylglycerol (1-(9Z)-octadecenoyl,2-(7Z,10Z)-hexadecadienoyl, 18:1(9Z)/16:2(7Z,10Z)) + Oxidized ferredoxin + O2 + 4 Nicotinamide adenine dinucleotide phosphate - reduced => Digalactosyldiacylglycerol (1-(9Z)-octadecenoyl,2-(7Z,10Z,13Z)-hexadecatrienoyl, 18:1(9Z)/16:3(7Z,10Z,13Z)) + Reduced ferredoxin + 2 H2O + 4 Nicotinamide adenine dinucleotide phosphate | chloroplast | - | Cre01.g038600.t1.2 and (Cre16.g658400.t1.2 or Cre17.g700950.t1.2 or Cre03.g183850.t1.2 or Cre06.g306350.t1.2 or Cre07.g334800.t1.2 or Cre07.g334800.t2.1) | -
DGDGGH1819Z1637Z10Z13Z: digalactosyl-diacylglycerol galactohydrolase (18:1(9Z)/16:3(7Z,10Z,13Z)) | Digalactosyldiacylglycerol (1-(9Z)-octadecenoyl,2-(7Z,10Z,13Z)-hexadecatrienoyl, 18:1(9Z)/16:3(7Z,10Z,13Z)) + H2O => Monogalactosyldiacylglycerol (1-(9Z)-octadecenoyl,2-(7Z,10Z,13Z)-hexadecatrienoyl, 18:1(9Z)/16:3(7Z,10Z,13Z)) + D-Galactose | chloroplast | - | Cre01.g026250.t1.2 | -
DGDGW3DS1829Z12Z1637Z10Z13Z: omega-3 desaturase (18:2(9Z,12Z)/16:3(7Z,10Z,13Z)) (DGDG) | Digalactosyldiacylglycerol (1-(9Z,12Z)-octadecadienoyl,2-(7Z,10Z)-hexadecadienoyl, 18:2(9Z,12Z)/16:2(7Z,10Z)) + Oxidized ferredoxin + O2 + 4 Nicotinamide adenine dinucleotide phosphate - reduced => Digalactosyldiacylglycerol (1-(9Z,12Z)-octadecadienoyl,2-(7Z,10Z,13Z)-hexadecatrienoyl, 18:2(9Z,12Z)/16:3(7Z,10Z,13Z)) + Reduced ferredoxin + 2 H2O + 4 Nicotinamide adenine dinucleotide phosphate | chloroplast | - | Cre01.g038600.t1.2 and (Cre16.g658400.t1.2 or Cre17.g700950.t1.2 or Cre03.g183850.t1.2 or Cre06.g306350.t1.2 or Cre07.g334800.t1.2 or Cre07.g334800.t2.1) | -
DGDGGH1829Z12Z1637Z10Z13Z: digalactosyl-diacylglycerol galactohydrolase (18:2(9Z,12Z)/16:3(7Z,10Z,13Z)) | Digalactosyldiacylglycerol (1-(9Z,12Z)-octadecadienoyl,2-(7Z,10Z,13Z)-hexadecatrienoyl, 18:2(9Z,12Z)/16:3(7Z,10Z,13Z)) + H2O => Monogalactosyldiacylglycerol (1-(9Z,12Z)-octadecadienoyl,2-(7Z,10Z,13Z)-hexadecatrienoyl, 18:2(9Z,12Z)/16:3(7Z,10Z,13Z)) + D-Galactose | chloroplast | - | Cre01.g026250.t1.2 | -
DGDGW3DS1839Z12Z15Z1637Z10Z13Z1: omega-3 desaturase (18:3(9Z,12Z,15Z)/16:3(7Z,10Z,13Z)) (DGDG) | Digalactosyldiacylglycerol (1-(9Z,12Z)-octadecadienoyl,2-(7Z,10Z,13Z)-hexadecatrienoyl, 18:2(9Z,12Z)/16:3(7Z,10Z,13Z)) + Oxidized ferredoxin + O2 + 4 Nicotinamide adenine dinucleotide phosphate - reduced => Digalactosyldiacylglycerol (1-(9Z,12Z,15Z)-octadecatrienoyl,2-(7Z,10Z,13Z)-hexadecatrienoyl, 18:3(9Z,12Z,15Z)/16:3(7Z,10Z,13Z)) + Reduced ferredoxin + 2 H2O + 4 Nicotinamide adenine dinucleotide phosphate | chloroplast | - | Cre01.g038600.t1.2 and (Cre16.g658400.t1.2 or Cre17.g700950.t1.2 or Cre03.g183850.t1.2 or Cre06.g306350.t1.2 or Cre07.g334800.t1.2 or Cre07.g334800.t2.1) | -
DGDGGH1839Z12Z15Z1637Z10Z13Z: digalactosyl-diacylglycerol galactohydrolase (18:3(9Z,12Z,15Z)/16:3(7Z,10Z,13Z)) | Digalactosyldiacylglycerol (1-(9Z,12Z,15Z)-octadecatrienoyl,2-(7Z,10Z,13Z)-hexadecatrienoyl, 18:3(9Z,12Z,15Z)/16:3(7Z,10Z,13Z)) + H2O => Monogalactosyldiacylglycerol (1-(9Z,12Z,15Z)-octadecatrienoyl,2-(7Z,10Z,13Z)-hexadecatrienoyl, 18:3(9Z,12Z,15Z)/16:3(7Z,10Z,13Z)) + D-Galactose | chloroplast | - | Cre01.g026250.t1.2 | -
DGDGW3DS1839Z12Z15Z1644Z7Z10Z13Z: omega-3 desaturase (18:3(9Z,12Z,15Z)/16:4(4Z,7Z,10Z,13Z)) (DGDG) | Digalactosyldiacylglycerol (1-(9Z,12Z,15Z)-octadecatrienoyl,2-(7Z,10Z,13Z)-hexadecatrienoyl, 18:3(9Z,12Z,15Z)/16:3(7Z,10Z,13Z)) + Oxidized ferredoxin + O2 + 4 Nicotinamide adenine dinucleotide phosphate - reduced => Digalactosyldiacylglycerol (1-(9Z,12Z,15Z)-octadecatrienoyl,2-(4Z,7Z,10Z,13Z)-hexadecatetraenoyl, 18:3(9Z,12Z,15Z)/16:4(4Z,7Z,10Z,13Z)) + Reduced ferredoxin + 2 H2O + 4 Nicotinamide adenine dinucleotide phosphate | chloroplast | - | Cre01.g038600.t1.2 and (Cre16.g658400.t1.2 or Cre17.g700950.t1.2 or Cre03.g183850.t1.2 or Cre06.g306350.t1.2 or Cre07.g334800.t1.2 or Cre07.g334800.t2.1) | -
DGDGW3DS1839Z12Z15Z160: omega-3 desaturase (18:3(9Z,12Z,15Z)/16:0) (DGDG) | Digalactosyldiacylglycerol (1-(9Z,12Z)-octadecadienoyl,2-hexadecanoyl, 18:2(9Z,12Z)/16:0) + Oxidized ferredoxin + O2 + 4 Nicotinamide adenine dinucleotide phosphate - reduced => Digalactosyldiacylglycerol (1-(9Z,12Z,15Z)-octadecatrienoyl,2-hexadecanoyl, 18:3(9Z,12Z,15Z)/16:0) + Reduced ferredoxin + 2 H2O + 4 Nicotinamide adenine dinucleotide phosphate | chloroplast | - | Cre01.g038600.t1.2 and (Cre16.g658400.t1.2 or Cre17.g700950.t1.2 or Cre03.g183850.t1.2 or Cre06.g306350.t1.2 or Cre07.g334800.t1.2 or Cre07.g334800.t2.1) | -
DGDGGH1839Z12Z15Z160: digalactosyl-diacylglycerol galactohydrolase (18:3(9Z,12Z,15Z)/16:0) | Digalactosyldiacylglycerol (1-(9Z,12Z,15Z)-octadecatrienoyl,2-hexadecanoyl, 18:3(9Z,12Z,15Z)/16:0) + H2O => Monogalactosyldiacylglycerol (1-(9Z,12Z,15Z)-octadecatrienoyl,2-hexadecanoyl, 18:3(9Z,12Z,15Z)/16:0) + D-Galactose | chloroplast | - | Cre01.g026250.t1.2 | -
DGDGW3DS1839Z12Z15Z1627Z10Z: omega-3 desaturase (18:3(9Z,12Z,15Z)/16:2(7Z,10Z)) (DGDG) | Digalactosyldiacylglycerol (1-(9Z,12Z)-octadecadienoyl,2-(7Z,10Z)-hexadecadienoyl, 18:2(9Z,12Z)/16:2(7Z,10Z)) + Oxidized ferredoxin + O2 + 4 Nicotinamide adenine dinucleotide phosphate - reduced => Digalactosyldiacylglycerol (1-(9Z,12Z,15Z)-octadecatrienoyl,2-(7Z,10Z)-hexadecadienoyl, 18:3(9Z,12Z,15Z)/16:2(7Z,10Z)) + Reduced ferredoxin + 2 H2O + 4 Nicotinamide adenine dinucleotide phosphate | chloroplast | - | Cre01.g038600.t1.2 and (Cre16.g658400.t1.2 or Cre17.g700950.t1.2 or Cre03.g183850.t1.2 or Cre06.g306350.t1.2 or Cre07.g334800.t1.2 or Cre07.g334800.t2.1) | -
DGDGD4DS1839Z12Z15Z1634Z7Z10Z: digalatcosyldiacylglycerol 16-carbon delta4-desaturase (18:3(9Z,12Z,15Z)/16:3(4Z,7Z,10Z)) | Digalactosyldiacylglycerol (1-(9Z,12Z,15Z)-octadecatrienoyl,2-(7Z,10Z)-hexadecadienoyl, 18:3(9Z,12Z,15Z)/16:2(7Z,10Z)) + Oxidized ferredoxin + O2 + 4 Nicotinamide adenine dinucleotide phosphate - reduced => Digalactosyldiacylglycerol (1-(9Z,12Z,15Z)-octadecatrienoyl,2-(4Z,7Z,10Z)-hexadecatrienoyl, 18:3(9Z,12Z,15Z)/16:3(4Z,7Z,10Z)) + Reduced ferredoxin + 2 H2O + 4 Nicotinamide adenine dinucleotide phosphate | chloroplast | - | Cre16.g658400.t1.2 or Cre17.g700950.t1.2 or Cre03.g183850.t1.2 or Cre06.g306350.t1.2 or Cre07.g334800.t1.2 or Cre07.g334800.t2.1 | -
DGDGGH1839Z12Z15Z1627Z10Z: digalactosyl-diacylglycerol galactohydrolase (18:3(9Z,12Z,15Z)/16:2(7Z,10)) | Digalactosyldiacylglycerol (1-(9Z,12Z,15Z)-octadecatrienoyl,2-(7Z,10Z)-hexadecadienoyl, 18:3(9Z,12Z,15Z)/16:2(7Z,10Z)) + H2O => Monogalactosyldiacylglycerol (1-(9Z,12Z,15Z)-octadecatrienoyl,2-(7Z,10Z)-hexadecadienoyl, 18:3(9Z,12Z,15Z)/16:2(7Z,10Z)) + D-Galactose | chloroplast | - | Cre01.g026250.t1.2 | -
DGDGW3DS1839Z12Z15Z1637Z10Z13Z2: omega-3 desaturase (18:3(9Z,12Z,15Z)/16:3(7Z,10Z,13Z)) (DGDG) | Digalactosyldiacylglycerol (1-(9Z,12Z,15Z)-octadecatrienoyl,2-(7Z,10Z)-hexadecadienoyl, 18:3(9Z,12Z,15Z)/16:2(7Z,10Z)) + Oxidized ferredoxin + O2 + 4 Nicotinamide adenine dinucleotide phosphate - reduced => Digalactosyldiacylglycerol (1-(9Z,12Z,15Z)-octadecatrienoyl,2-(7Z,10Z,13Z)-hexadecatrienoyl, 18:3(9Z,12Z,15Z)/16:3(7Z,10Z,13Z)) + Reduced ferredoxin + 2 H2O + 4 Nicotinamide adenine dinucleotide phosphate | chloroplast | - | Cre01.g038600.t1.2 and (Cre16.g658400.t1.2 or Cre17.g700950.t1.2 or Cre03.g183850.t1.2 or Cre06.g306350.t1.2 or Cre07.g334800.t1.2 or Cre07.g334800.t2.1) | -
G3PAT160h: glycerol-3-phosphate acyltransferase (C16:0) | Glycerol 3-phosphate + Palmitoyl-ACP (n-C16:0ACP) => 1-hexadecanoyl-sn-glycerol 3-phosphate + acyl carrier protein | chloroplast | 2.3.1.15 | Cre13.g577100.t1.2 and Cre02.g143000.t1.2 | -
AGPAT1601819Zh: 1-hexadecanoyl-sn-glycerol 3-phosphate O-acyltransferase ((9Z)-C18:1) (ACP substrate) | 1-hexadecanoyl-sn-glycerol 3-phosphate + cis-octadec-9-enoyl-[acyl-carrier protein] ((9Z)-n-C18:1) => acyl carrier protein + 1-hexadecanoyl,2-(9Z)-octadecenoyl-sn-glycerol 3-phosphate | chloroplast | - | Cre13.g577100.t1.2 and Cre09.g398289.t1.1 | -
PAPA1601819Zh: phosphatidate phosphatase (16:0/18:1(9Z)), chloroplast | 1-hexadecanoyl,2-(9Z)-octadecenoyl-sn-glycerol 3-phosphate + H2O => 1,2-Diacyl-sn-glycerol (1-hexadecanoyl,2-(9Z)-octadecenoyl, 16:0/18:1(9Z)) + Phosphate | chloroplast | - | Cre05.g230900.t1.1 or Cre05.g240000.t1.2 or Cre12.g506600.t1.2 | -
DAGK1601819Zh: diacylglycerol kinase (16:0/18:1(9Z)), chloroplast | ATP + 1,2-Diacyl-sn-glycerol (1-hexadecanoyl,2-(9Z)-octadecenoyl, 16:0/18:1(9Z)) => ADP + 1-hexadecanoyl,2-(9Z)-octadecenoyl-sn-glycerol 3-phosphate + H+ | chloroplast | - | Cre07.g312400.t1.1 or Cre07.g325550.t1.1 | -
AGPAT160h: 1-hexadecanoyl-sn-glycerol 3-phosphate O-acyltransferase (n-C16:0) (ACP substrate) | 1-hexadecanoyl-sn-glycerol 3-phosphate + Palmitoyl-ACP (n-C16:0ACP) => acyl carrier protein + 1,2-dihexadecanoyl-sn-glycerol 3-phosphate | chloroplast | 2.3.1.51 | Cre13.g577100.t1.2 and Cre09.g398289.t1.1 | -
PAPA160h: Phosphatidate phosphatase (n-C16:0) | 1,2-dihexadecanoyl-sn-glycerol 3-phosphate + H2O => 1,2-Diacyl-sn-glycerol (dihexadecanoyl, n-C16:0) + Phosphate | chloroplast | 3.1.3.4 | Cre05.g230900.t1.1 or Cre05.g240000.t1.2 or Cre12.g506600.t1.2 | -
DAGK160h: diacylglycerol kinase (n-C16:0) | 1,2-Diacyl-sn-glycerol (dihexadecanoyl, n-C16:0) + ATP => ADP + H+ + 1,2-dihexadecanoyl-sn-glycerol 3-phosphate | chloroplast | 2.7.1.107 | Cre07.g312400.t1.1 or Cre07.g325550.t1.1 | -
SQDGS160: sulfolipid synthase (16:0/16:0) | UDP-6-sulfoquinovose + 1,2-Diacyl-sn-glycerol (dihexadecanoyl, n-C16:0) => Sulfoquinovosyldiacylglycerol (dihexadecanoyl, n-C16:0) + UDP + H+ | chloroplast | - | Cre01.g038550.t1.1 | -
G3PAT180h: glycerol-3-phosphate acyltransferase (C18:0) | Glycerol 3-phosphate + Octadecanoyl-ACP (n-C18:0ACP) => 1-octadecanoyl-sn-glycerol 3-phosphate + acyl carrier protein | chloroplast | 2.3.1.15 | Cre13.g577100.t1.2 and Cre02.g143000.t1.2 | -
AGPAT1801819Zh: 1-octadecanoyl-sn-glycerol 3-phosphate O-acyltransferase ((9Z)-C18:1) (ACP substrate) | 1-octadecanoyl-sn-glycerol 3-phosphate + cis-octadec-9-enoyl-[acyl-carrier protein] ((9Z)-n-C18:1) => acyl carrier protein + 1-octadecanoyl,2-(9Z)-octadecenoyl-sn-glycerol 3-phosphate | chloroplast | - | Cre13.g577100.t1.2 and Cre09.g398289.t1.1 | -
PAPA1801819Zh: phosphatidate phosphatase (18:0/18:1(9Z)), chloroplast | 1-octadecanoyl,2-(9Z)-octadecenoyl-sn-glycerol 3-phosphate + H2O => 1,2-Diacyl-sn-glycerol (1-octadecanoyl,2-(9Z)-octadecenoyl, 18:0/18:1(9Z)) + Phosphate | chloroplast | - | Cre05.g230900.t1.1 or Cre05.g240000.t1.2 or Cre12.g506600.t1.2 | -
DAGK1801819Zh: diacylglycerol kinase (18:0/18:1(9Z)), chloroplast | ATP + 1,2-Diacyl-sn-glycerol (1-octadecanoyl,2-(9Z)-octadecenoyl, 18:0/18:1(9Z)) => ADP + 1-octadecanoyl,2-(9Z)-octadecenoyl-sn-glycerol 3-phosphate + H+ | chloroplast | - | Cre07.g312400.t1.1 or Cre07.g325550.t1.1 | -
G3PAT1819Zh: glycerol-3-phosphate acyltransferase ((9Z)-C18:1) | Glycerol 3-phosphate + cis-octadec-9-enoyl-[acyl-carrier protein] ((9Z)-n-C18:1) => 1-octadec-9-enoyl-sn-glycerol 3-phosphate + acyl carrier protein | chloroplast | - | Cre13.g577100.t1.2 and Cre02.g143000.t1.2 | -
AGPAT1819Z160h: 1-octadec-9-enoyl-sn-glycerol 3-phosphateO-acyltransferase (n-C16:0) (ACP substrate) | 1-octadec-9-enoyl-sn-glycerol 3-phosphate + Palmitoyl-ACP (n-C16:0ACP) => acyl carrier protein + 1-(9Z)-octadecenoyl,2-hexadecanoyl-sn-glycerol 3-phosphate | chloroplast | - | Cre13.g577100.t1.2 and Cre09.g398289.t1.1 | -
PAPA1819Z160h: phosphatidate phosphatase (18:1(9Z)/16:0) | 1-(9Z)-octadecenoyl,2-hexadecanoyl-sn-glycerol 3-phosphate + H2O => 1,2-Diacyl-sn-glycerol (1-(9Z)-octadecenoyl,2-hexadecanoyl, 18:1(9Z)/16:0) + Phosphate | chloroplast | - | Cre05.g230900.t1.1 or Cre05.g240000.t1.2 or Cre12.g506600.t1.2 | -
DAGK1819Z160h: diacylglycerol kinase (18:1(9Z)/16:0) | ATP + 1,2-Diacyl-sn-glycerol (1-(9Z)-octadecenoyl,2-hexadecanoyl, 18:1(9Z)/16:0) => ADP + 1-(9Z)-octadecenoyl,2-hexadecanoyl-sn-glycerol 3-phosphate + H+ | chloroplast | - | Cre07.g312400.t1.1 or Cre07.g325550.t1.1 | -
MGDGS1819Z160: monogalactosyldiacylglycerol synthase (18:1(9Z)/16:0) | UDP-galactose + 1,2-Diacyl-sn-glycerol (1-(9Z)-octadecenoyl,2-hexadecanoyl, 18:1(9Z)/16:0) => UDP + Monogalactosyldiacylglycerol (1-(9Z)-octadecenoyl,2-hexadecanoyl, 18:1(9Z)/16:0) + H+ | chloroplast | - | Cre13.g585301.t1.1 | -
DGDGS1819Z160: digalactosyldiacylglycerol synthase (18:1(9Z)/16:0) | Monogalactosyldiacylglycerol (1-(9Z)-octadecenoyl,2-hexadecanoyl, 18:1(9Z)/16:0) + UDP-galactose => Digalactosyldiacylglycerol (1-(9Z)-octadecenoyl,2-hexadecanoyl, 18:1(9Z)/16:0) + UDP + H+ | chloroplast | - | Cre13.g583600.t1.2 | -
DGDGD7DS1819Z1617Z: digalatcosyldiacylglycerol palmitate delta7-desaturase (18:1(9Z)/16:1(7Z)) | Digalactosyldiacylglycerol (1-(9Z)-octadecenoyl,2-hexadecanoyl, 18:1(9Z)/16:0) + Oxidized ferredoxin + O2 + 4 Nicotinamide adenine dinucleotide phosphate - reduced => Digalactosyldiacylglycerol (1-(9Z)-octadecenoyl,2-(7Z)-hexadecenoyl, 18:1(9Z)/16:1(7Z)) + Reduced ferredoxin + 2 H2O + 4 Nicotinamide adenine dinucleotide phosphate | chloroplast | - | (Cre13.g590500.t1.1 or Cre09.g397250.t1.2 or Cre06.g288650.t1.2) and (Cre16.g658400.t1.2 or Cre17.g700950.t1.2 or Cre03.g183850.t1.2 or Cre06.g306350.t1.2 or Cre07.g334800.t1.2 or Cre07.g334800.t2.1) | -